# Metabolic pathways - Geobacillus thermoleovorans CCB_US3_UF5 (part 3 of 4)
KEGG pathway gte01100
Organism: Geobacillus thermoleovorans CCB_US3_UF5 (Prokaryotes > Bacteria > Bacilli > Geobacillus)
Genes are placed on KEGG's reference pathway by orthology. The organism may not use every step.
Only part of this genome's gene assignments is listed here.

Further reactions:
(R)-Methylmalonyl-CoA <=> Succinyl-CoA (R00833, EC 5.4.99.2). Catalysed by methylmalonyl-CoA mutase: GTCCBUS3UF5_26600.
3-Oxo-OPC8-CoA <=> OPC6-CoA. OPC6-CoA + Acetyl-CoA <=> CoA + 3-Oxo-OPC8-CoA (R07891, EC 2.3.1.16). Catalysed by acetyl-CoA acyltransferase: GTCCBUS3UF5_15200.
3-Oxo-OPC6-CoA <=> OPC4-CoA. OPC4-CoA + Acetyl-CoA <=> CoA + 3-Oxo-OPC6-CoA (R07895, EC 2.3.1.16). Catalysed by acetyl-CoA acyltransferase: GTCCBUS3UF5_15200.
3-Oxo-OPC4-CoA <=> (+)-7-Isojasmonic acid CoA. (+)-7-Isojasmonic acid CoA + Acetyl-CoA <=> CoA + 3-Oxo-OPC4-CoA (R07899, EC 2.3.1.16). Catalysed by acetyl-CoA acyltransferase: GTCCBUS3UF5_15200.
Pyruvate <=> Oxaloacetate. ATP + Pyruvate + HCO3- <=> ADP + Orthophosphate + Oxaloacetate (R00344, EC 6.4.1.1). Catalysed by pyruvate carboxylase: GTCCBUS3UF5_12590.
2-Oxoglutarate <=> L-Glutamate. L-Glutamate + NADP+ + H2O <=> 2-Oxoglutarate + Ammonia + NADPH + H+ (R00248, EC 1.4.1.13). Catalysed by glutamate synthase (NADPH) large chain: GTCCBUS3UF5_16630.
7,8-Dihydroneopterin <=> 6-(Hydroxymethyl)-7,8-dihydropterin. 7,8-Dihydroneopterin <=> Glycolaldehyde + 6-(Hydroxymethyl)-7,8-dihydropterin (R03504, EC 4.1.2.25). Catalysed by 7,8-dihydroneopterin aldolase/epimerase/oxygenase: GTCCBUS3UF5_810.
6-(Hydroxymethyl)-7,8-dihydropterin <=> 6-Hydroxymethyl-7,8-dihydropterin diphosphate. ATP + 6-(Hydroxymethyl)-7,8-dihydropterin <=> AMP + 6-Hydroxymethyl-7,8-dihydropterin diphosphate (R03503, EC 2.7.6.3). Catalysed by 2-amino-4-hydroxy-6-hydroxymethyldihydropteridine diphosphokinase: GTCCBUS3UF5_820.
5'-Methylthioadenosine <=> 5-Methylthio-D-ribose. 5'-Methylthioadenosine + H2O <=> Adenine + 5-Methylthio-D-ribose (R01401, EC 3.2.2.9). Catalysed by adenosylhomocysteine nucleosidase: GTCCBUS3UF5_28650.
5'-Methylthioadenosine <=> S-Methyl-5-thio-D-ribose 1-phosphate. 5'-Methylthioadenosine + Orthophosphate <=> Adenine + S-Methyl-5-thio-D-ribose 1-phosphate (R01402, EC 2.4.2.28). Catalysed by purine-nucleoside/S-methyl-5'-thioadenosine phosphorylase / adenosine deaminase: GTCCBUS3UF5_13170.
S-Methyl-5-thio-D-ribose 1-phosphate <=> S-Methyl-5-thio-D-ribulose 1-phosphate (R04420, EC 5.3.1.23). Catalysed by methylthioribose-1-phosphate isomerase: GTCCBUS3UF5_11230.
2,3-Diketo-5-methylthiopentyl-1-phosphate <=> 2-Hydroxy-3-keto-5-methylthiopentenyl-1-phosphate (R07393, EC 5.3.2.5). Catalysed by 2,3-diketo-5-methylthiopentyl-1-phosphate enolase: GTCCBUS3UF5_11270.
2-Hydroxy-3-keto-5-methylthiopentenyl-1-phosphate <=> 1,2-Dihydroxy-5-(methylthio)pent-1-en-3-one. 2-Hydroxy-3-keto-5-methylthiopentenyl-1-phosphate + H2O <=> 1,2-Dihydroxy-5-(methylthio)pent-1-en-3-one + Orthophosphate (R07394, EC 3.1.3.87). Catalysed by 2-hydroxy-3-keto-5-methylthiopentenyl-1-phosphate phosphatase: GTCCBUS3UF5_11280.
5-Phospho-alpha-D-ribose 1-diphosphate + L-Glutamine <=> 5-Phosphoribosylamine. 5-Phosphoribosylamine + Diphosphate + L-Glutamate <=> L-Glutamine + 5-Phospho-alpha-D-ribose 1-diphosphate + H2O (R01072, EC 2.4.2.14). Catalysed by amidophosphoribosyltransferase: GTCCBUS3UF5_3510.
5'-Phosphoribosylglycinamide <=> 5'-Phosphoribosyl-N-formylglycinamide. 10-Formyltetrahydrofolate + 5'-Phosphoribosylglycinamide <=> Tetrahydrofolate + 5'-Phosphoribosyl-N-formylglycinamide (R04325, EC 2.1.2.2). Catalysed by phosphoribosylglycinamide formyltransferase 1: GTCCBUS3UF5_3530.
5'-Phosphoribosyl-N-formylglycinamide <=> 2-(Formamido)-N1-(5'-phosphoribosyl)acetamidine. ATP + 5'-Phosphoribosyl-N-formylglycinamide + L-Glutamine + H2O <=> ADP + Orthophosphate + 2-(Formamido)-N1-(5'-phosphoribosyl)acetamidine + L-Glutamate (R04463, EC 6.3.5.3). Catalysed by phosphoribosylformylglycinamidine synthase subunit PurQ / glutaminase: GTCCBUS3UF5_3490.
1-(5-Phospho-D-ribosyl)-5-amino-4-imidazolecarboxylate <=> 1-(5'-Phosphoribosyl)-5-amino-4-(N-succinocarboxamide)-imidazole. ATP + 1-(5-Phospho-D-ribosyl)-5-amino-4-imidazolecarboxylate + L-Aspartate <=> ADP + Orthophosphate + 1-(5'-Phosphoribosyl)-5-amino-4-(N-succinocarboxamide)-imidazole (R04591, EC 6.3.2.6). Catalysed by phosphoribosylaminoimidazole-succinocarboxamide synthase: GTCCBUS3UF5_3470.
Pyruvate <=> (S)-2-Acetolactate. (S)-2-Acetolactate + CO2 <=> 2 Pyruvate (R00226, EC 2.2.1.6). Catalysed by acetolactate synthase I/II/III large subunit: GTCCBUS3UF5_29890; acetolactate synthase I/III small subunit: GTCCBUS3UF5_29880.
2-Oxobutanoate <=> (S)-2-Aceto-2-hydroxybutanoate. Pyruvate + 2-Oxobutanoate <=> (S)-2-Aceto-2-hydroxybutanoate + CO2 (R08648, EC 2.2.1.6). Catalysed by acetolactate synthase I/II/III large subunit: GTCCBUS3UF5_29890; acetolactate synthase I/III small subunit: GTCCBUS3UF5_29880.
2-Succinyl-5-enolpyruvyl-6-hydroxy-3-cyclohexene-1-carboxylate <=> (1R,6R)-6-Hydroxy-2-succinylcyclohexa-2,4-diene-1-carboxylate. 2-Succinyl-5-enolpyruvyl-6-hydroxy-3-cyclohexene-1-carboxylate <=> (1R,6R)-6-Hydroxy-2-succinylcyclohexa-2,4-diene-1-carboxylate + Pyruvate (R08166, EC 4.2.99.20). Catalysed by 2-succinyl-6-hydroxy-2,4-cyclohexadiene-1-carboxylate synthase: GTCCBUS3UF5_32330.
1,4-Dihydroxy-2-naphthoyl-CoA <=> 1,4-Dihydroxy-2-naphthoate. 1,4-Dihydroxy-2-naphthoyl-CoA + H2O <=> 1,4-Dihydroxy-2-naphthoate + CoA (R07262, EC 3.1.2.28). Catalysed by 1,4-dihydroxy-2-naphthoyl-CoA hydrolase: GTCCBUS3UF5_18040.
Glycine <=> L-Serine. 5,10-Methylenetetrahydrofolate + Glycine + H2O <=> Tetrahydrofolate + L-Serine (R00945, EC 2.1.2.1). Catalysed by glycine hydroxymethyltransferase: GTCCBUS3UF5_37810.
alpha-D-Glucose 6-phosphate <=> beta-D-Glucose 6-phosphate (R02739, EC 5.3.1.9). Catalysed by glucose-6-phosphate isomerase: GTCCBUS3UF5_32730.
Glycine <=> Ammonia. Glycine + Tetrahydrofolate + NAD+ <=> 5,10-Methylenetetrahydrofolate + Ammonia + CO2 + NADH + H+ (R01221, EC 1.4.1.27). Catalysed by dihydrolipoyl dehydrogenase: GTCCBUS3UF5_12380, GTCCBUS3UF5_26700; glycine cleavage system H protein: GTCCBUS3UF5_33640.
Uridine <=> alpha-D-Ribose 1-phosphate. Uridine + Orthophosphate <=> Uracil + alpha-D-Ribose 1-phosphate (R01876, EC 2.4.2.2). Catalysed by pyrimidine-nucleoside phosphorylase: GTCCBUS3UF5_26090.
Guanosine <=> alpha-D-Ribose 1-phosphate. Guanosine + Orthophosphate <=> Guanine + alpha-D-Ribose 1-phosphate (R02147, EC 2.4.2.1). Catalysed by purine-nucleoside/S-methyl-5'-thioadenosine phosphorylase / adenosine deaminase: GTCCBUS3UF5_13170.
Adenylyl-[sulfur-carrier protein] <=> Thiocarboxy-[sulfur-carrier protein]. [Enzyme]-S-sulfanylcysteine + Adenylyl-[sulfur-carrier protein] + Reduced acceptor <=> AMP + Thiocarboxy-[sulfur-carrier protein] + [Enzyme]-cysteine + Acceptor (R07461, EC 2.8.1.4). Catalysed by tRNA uracil 4-sulfurtransferase: GTCCBUS3UF5_31420.
Demethylmenaquinol <=> Menaquinol. Demethylmenaquinol + S-Adenosyl-L-methionine <=> Menaquinol + S-Adenosyl-L-homocysteine (R09736, EC 2.1.1.163). Catalysed by demethylmenaquinone methyltransferase / 2-methoxy-6-polyprenyl-1,4-benzoquinol methylase: GTCCBUS3UF5_24990.
2-Methoxy-6-all-trans-polyprenyl-1,4-benzoquinol <=> 5-Methoxy-2-methyl-3-(all-trans-polyprenyl)benzene-1,4-diol. S-Adenosyl-L-methionine + 2-Methoxy-6-all-trans-polyprenyl-1,4-benzoquinol <=> S-Adenosyl-L-homocysteine + 5-Methoxy-2-methyl-3-(all-trans-polyprenyl)benzene-1,4-diol (R09737, EC 2.1.1.201). Catalysed by demethylmenaquinone methyltransferase / 2-methoxy-6-polyprenyl-1,4-benzoquinol methylase: GTCCBUS3UF5_24990.
L-Aspartate 4-semialdehyde <=> (2S,4S)-4-Hydroxy-2,3,4,5-tetrahydrodipicolinate. L-Aspartate 4-semialdehyde + Pyruvate <=> (2S,4S)-4-Hydroxy-2,3,4,5-tetrahydrodipicolinate + H2O (R10147, EC 4.3.3.7). Catalysed by 4-hydroxy-tetrahydrodipicolinate synthase: GTCCBUS3UF5_33940.
N6-Acetyl-LL-2,6-diaminoheptanedioate <=> LL-2,6-Diaminoheptanedioate. N6-Acetyl-LL-2,6-diaminoheptanedioate + H2O <=> Acetate + LL-2,6-Diaminoheptanedioate (R02733, EC 3.5.1.47). Catalysed by N-acetyldiaminopimelate deacetylase: GTCCBUS3UF5_12260.
N-Succinyl-2-L-amino-6-oxoheptanedioate <=> N-Succinyl-LL-2,6-diaminoheptanedioate. N-Succinyl-LL-2,6-diaminoheptanedioate + 2-Oxoglutarate <=> N-Succinyl-2-L-amino-6-oxoheptanedioate + L-Glutamate (R04475, EC 2.6.1.17). Catalysed by acetylornithine/N-succinyldiaminopimelate aminotransferase: GTCCBUS3UF5_9470.
L-Cystathionine <=> L-Homocysteine. L-Cystathionine + H2O <=> L-Homocysteine + Ammonia + Pyruvate (R01286, EC 4.4.1.13). Catalysed by cysteine-S-conjugate beta-lyase: GTCCBUS3UF5_10310; cysteine-S-conjugate beta-lyase: GTCCBUS3UF5_32830.
Phenylacetic acid <=> Phenylacetyl-CoA. ATP + Phenylacetic acid + CoA <=> AMP + Diphosphate + Phenylacetyl-CoA (R02539, EC 6.2.1.30). Catalysed by phenylacetate-CoA ligase: GTCCBUS3UF5_23190.
(3S)-3-Hydroxyadipyl-CoA <=> 3-Oxoadipyl-CoA. (3S)-3-Hydroxyadipyl-CoA + NAD+ <=> 3-Oxoadipyl-CoA + NADH + H+ (R06941, EC 1.1.1.157). Catalysed by 3-hydroxybutyryl-CoA dehydrogenase: GTCCBUS3UF5_23100, GTCCBUS3UF5_38150.
3-Oxoadipyl-CoA <=> Succinyl-CoA. Succinyl-CoA + Acetyl-CoA <=> CoA + 3-Oxoadipyl-CoA (R00829, EC 2.3.1.16). Catalysed by acetyl-CoA acyltransferase: GTCCBUS3UF5_15200.
Deamino-NAD+ <=> NAD+. ATP + Deamino-NAD+ + Ammonia <=> AMP + Diphosphate + NAD+ (R00189, EC 6.3.1.5). Catalysed by NAD+ synthase: GTCCBUS3UF5_29200.
(2S,3R)-3-Hydroxybutane-1,2,3-tricarboxylate <=> Succinate. (2S,3R)-3-Hydroxybutane-1,2,3-tricarboxylate <=> Pyruvate + Succinate (R00409, EC 4.1.3.30). Catalysed by isocitrate/methylisocitrate lyase: GTCCBUS3UF5_7500.
(S)-3-Hydroxy-3-methylglutaryl-CoA <=> Acetoacetate. (S)-3-Hydroxy-3-methylglutaryl-CoA <=> Acetyl-CoA + Acetoacetate (R01360, EC 4.1.3.4). Catalysed by hydroxymethylglutaryl-CoA lyase: GTCCBUS3UF5_8310.
2-C-Methyl-D-erythritol 4-phosphate <=> 4-(Cytidine 5'-diphospho)-2-C-methyl-D-erythritol. 2-C-Methyl-D-erythritol 4-phosphate + CTP <=> 4-(Cytidine 5'-diphospho)-2-C-methyl-D-erythritol + Diphosphate (R05633, EC 2.7.7.60). Catalysed by 2-C-methyl-D-erythritol 4-phosphate cytidylyltransferase: GTCCBUS3UF5_940.
4-(Cytidine 5'-diphospho)-2-C-methyl-D-erythritol <=> 2-Phospho-4-(cytidine 5'-diphospho)-2-C-methyl-D-erythritol. 4-(Cytidine 5'-diphospho)-2-C-methyl-D-erythritol + ATP <=> 2-Phospho-4-(cytidine 5'-diphospho)-2-C-methyl-D-erythritol + ADP (R05634, EC 2.7.1.148). Catalysed by 4-diphosphocytidyl-2-C-methyl-D-erythritol kinase: GTCCBUS3UF5_470.
N-Acetyl-L-glutamate 5-semialdehyde <=> N-Acetylornithine. N-Acetylornithine + 2-Oxoglutarate <=> N-Acetyl-L-glutamate 5-semialdehyde + L-Glutamate (R02283, EC 2.6.1.11). Catalysed by acetylornithine/N-succinyldiaminopimelate aminotransferase: GTCCBUS3UF5_9470.
N-(L-Arginino)succinate <=> L-Arginine + Fumarate. N-(L-Arginino)succinate <=> Fumarate + L-Arginine (R01086, EC 4.3.2.1). Catalysed by argininosuccinate lyase: GTCCBUS3UF5_31010.
Indoleglycerol phosphate <=> Indole. Indoleglycerol phosphate <=> Indole + D-Glyceraldehyde 3-phosphate (R02340, EC 4.2.1.20). Catalysed by tryptophan synthase alpha chain: GTCCBUS3UF5_24860.
6-Carboxy-5,6,7,8-tetrahydropterin <=> 7-Carboxy-7-carbaguanine. 6-Carboxy-5,6,7,8-tetrahydropterin <=> 7-Carboxy-7-carbaguanine + Ammonia (R10002, EC 4.3.99.3). Catalysed by 7-carboxy-7-deazaguanine synthase: GTCCBUS3UF5_11610.
7-Carboxy-7-carbaguanine <=> 7-Cyano-7-carbaguanine. 2 ATP + Ammonia + 7-Carboxy-7-carbaguanine <=> 2 AMP + 2 Diphosphate + 7-Cyano-7-carbaguanine (R09978, EC 6.3.4.20). Catalysed by 7-cyano-7-deazaguanine synthase: GTCCBUS3UF5_11590.
Phosphoenolpyruvate + D-Erythrose 4-phosphate <=> 2-Dehydro-3-deoxy-D-arabino-heptonate 7-phosphate. Phosphoenolpyruvate + D-Erythrose 4-phosphate + H2O <=> 2-Dehydro-3-deoxy-D-arabino-heptonate 7-phosphate + Orthophosphate (R01826, EC 2.5.1.54). Catalysed by 3-deoxy-7-phosphoheptulonate synthase / chorismate mutase: GTCCBUS3UF5_31640.
Shikimate <=> Shikimate 3-phosphate. ATP + Shikimate <=> ADP + Shikimate 3-phosphate (R02412, EC 2.7.1.71). Catalysed by shikimate kinase: GTCCBUS3UF5_23290.
Acetate <=> Acetyl-CoA. ATP + Acetate + CoA <=> AMP + Diphosphate + Acetyl-CoA (R00235, EC 6.2.1.1). Catalysed by acetyl-CoA synthetase: GTCCBUS3UF5_31040, GTCCBUS3UF5_31400, GTCCBUS3UF5_31570.
Adenosine <=> Inosine. Adenosine + H2O <=> Inosine + Ammonia (R01560, EC 3.5.4.4). Catalysed by purine-nucleoside/S-methyl-5'-thioadenosine phosphorylase / adenosine deaminase: GTCCBUS3UF5_13170.
Inosine <=> Hypoxanthine. Inosine + Orthophosphate <=> Hypoxanthine + alpha-D-Ribose 1-phosphate (R01863, EC 2.4.2.1). Catalysed by purine-nucleoside/S-methyl-5'-thioadenosine phosphorylase / adenosine deaminase: GTCCBUS3UF5_13170.
2-trans,6-trans-Farnesal <=> Farnesoic acid. 2-trans,6-trans-Farnesal + NAD+ + H2O <=> Farnesoic acid + NADH + H+ (R08146, EC 1.2.1.3). Catalysed by aldehyde dehydrogenase (NAD+): GTCCBUS3UF5_2070, GTCCBUS3UF5_23110.
L-Glutamine <=> Carbamoyl phosphate. 2 ATP + L-Glutamine + HCO3- + H2O <=> 2 ADP + Orthophosphate + L-Glutamate + Carbamoyl phosphate (R00575, EC 6.3.5.5). Catalysed by carbamoyl-phosphate synthase large subunit: GTCCBUS3UF5_13410, GTCCBUS3UF5_9490.
Carbamoyl phosphate <=> N-Carbamoyl-L-aspartate. Carbamoyl phosphate + L-Aspartate <=> Orthophosphate + N-Carbamoyl-L-aspartate (R01397, EC 2.1.3.2). Catalysed by aspartate carbamoyltransferase catalytic subunit: GTCCBUS3UF5_13380.
D-Glucose 1-phosphate <=> ADP-glucose. ATP + D-Glucose 1-phosphate <=> Diphosphate + ADP-glucose (R00948, EC 2.7.7.27). Catalysed by glucose-1-phosphate adenylyltransferase: GTCCBUS3UF5_32420, GTCCBUS3UF5_32430.
L-Serine <=> O-Acetyl-L-serine. L-Serine + Acetyl-CoA <=> O-Acetyl-L-serine + CoA (R00586, EC 2.3.1.30). Catalysed by serine O-acetyltransferase: GTCCBUS3UF5_970.
1-(2-Carboxyphenylamino)-1-deoxy-D-ribulose 5-phosphate <=> Indoleglycerol phosphate. 1-(2-Carboxyphenylamino)-1-deoxy-D-ribulose 5-phosphate <=> Indoleglycerol phosphate + CO2 + H2O (R03508, EC 4.1.1.48). Catalysed by indole-3-glycerol phosphate synthase: GTCCBUS3UF5_24900.
Indoleglycerol phosphate <=> L-Tryptophan. L-Serine + Indoleglycerol phosphate <=> L-Tryptophan + D-Glyceraldehyde 3-phosphate + H2O (R02722, EC 4.2.1.20). Catalysed by tryptophan synthase alpha chain: GTCCBUS3UF5_24860.
(2R)-O-Phospho-3-sulfolactate <=> (2R)-3-Sulfolactate. (2R)-O-Phospho-3-sulfolactate + H2O <=> (2R)-3-Sulfolactate + Orthophosphate (R05789, EC 3.1.3.71). Catalysed by 2-phosphosulfolactate phosphatase: GTCCBUS3UF5_12080.
(2R)-3-Sulfolactate <=> 3-Sulfopyruvate. (2R)-3-Sulfolactate + NAD+ <=> 3-Sulfopyruvate + NADH + H+ (R07136, EC 1.1.1.37). Catalysed by malate dehydrogenase: GTCCBUS3UF5_30790.
L-Tyrosine <=> 3-(4-Hydroxyphenyl)pyruvate. L-Tyrosine + 2-Oxoglutarate <=> 3-(4-Hydroxyphenyl)pyruvate + L-Glutamate (R00734, EC 2.6.1.9). Catalysed by histidinol-phosphate aminotransferase: GTCCBUS3UF5_24850.
Propanoyl-CoA <=> Propenoyl-CoA. Electron-transferring flavoprotein + Propanoyl-CoA <=> Reduced electron-transferring flavoprotein + Propenoyl-CoA (R04432, EC 1.3.8.1). Catalysed by butyryl-CoA dehydrogenase: GTCCBUS3UF5_38110.
3-Oxopropanoate <=> Acetyl-CoA. 3-Oxopropanoate + CoA + NAD+ <=> Acetyl-CoA + CO2 + NADH + H+ (R00705, EC 1.2.1.18, 1.2.1.27). Catalysed by malonate-semialdehyde dehydrogenase (acetylating) / methylmalonate-semialdehyde dehydrogenase: GTCCBUS3UF5_16590, GTCCBUS3UF5_22510.
3-Oxopropanoate <=> Acetyl-CoA. 3-Oxopropanoate + CoA + NADP+ <=> Acetyl-CoA + CO2 + NADPH + H+ (R00706, EC 1.2.1.18). Catalysed by malonate-semialdehyde dehydrogenase (acetylating) / methylmalonate-semialdehyde dehydrogenase: GTCCBUS3UF5_16590, GTCCBUS3UF5_22510.
5-Carboxy-2-oxohept-3-enedioate <=> 2-Hydroxyhepta-2,4-dienedioate. 5-Carboxy-2-oxohept-3-enedioate <=> 2-Hydroxyhepta-2,4-dienedioate + CO2 (R04380, EC 4.1.1.68). Catalysed by 5-oxopent-3-ene-1,2,5-tricarboxylate decarboxylase / 2-hydroxyhepta-2,4-diene-1,7-dioate isomerase: GTCCBUS3UF5_33910.
2-Hydroxyhepta-2,4-dienedioate <=> 2-Oxohept-3-enedioate. 2-Oxohept-3-enedioate <=> 2-Hydroxyhepta-2,4-dienedioate (R04134, EC 5.3.3.-). Catalysed by 5-oxopent-3-ene-1,2,5-tricarboxylate decarboxylase / 2-hydroxyhepta-2,4-diene-1,7-dioate isomerase: GTCCBUS3UF5_33910.
Molybdopterin <=> Adenylated molybdopterin. ATP + Molybdopterin <=> Diphosphate + Adenylated molybdopterin (R09726, EC 2.7.7.75). Catalysed by molybdopterin adenylyltransferase: GTCCBUS3UF5_31110.
8-Amino-7-(carboxyamino)nonanoate <=> Dethiobiotin. 8-Amino-7-(carboxyamino)nonanoate + ATP <=> Dethiobiotin + ADP + Orthophosphate (R12934, EC 6.3.3.3). Catalysed by dethiobiotin synthetase: GTCCBUS3UF5_33760.
Decaprenol phosphate + UDP-N-acetyl-D-glucosamine <=> GlcNAc-pyrophosphoryldecaprenol. UDP-N-acetyl-D-glucosamine + Decaprenol phosphate <=> UMP + GlcNAc-pyrophosphoryldecaprenol (R12075, EC 2.7.8.35). Catalysed by UDP-GlcNAc:undecaprenyl-phosphate/decaprenyl-phosphate GlcNAc-1-phosphate transferase: GTCCBUS3UF5_35380.
UDP <=> UTP. ATP + UDP <=> ADP + UTP (R00156, EC 2.7.4.6). Catalysed by nucleoside-diphosphate kinase: GTCCBUS3UF5_24970.
CTP <=> CDP. ATP + CDP <=> ADP + CTP (R00570, EC 2.7.4.6). Catalysed by nucleoside-diphosphate kinase: GTCCBUS3UF5_24970.
Agmatine <=> Putrescine. Agmatine + H2O <=> Putrescine + Urea (R01157, EC 3.5.3.11). Catalysed by agmatinase: GTCCBUS3UF5_38250.
N4-Acetylaminobutanal <=> 4-Acetamidobutanoate. N4-Acetylaminobutanal + NAD+ + H2O <=> 4-Acetamidobutanoate + NADH + H+ (R05050, EC 1.2.1.3). Catalysed by aldehyde dehydrogenase (NAD+): GTCCBUS3UF5_2070, GTCCBUS3UF5_23110.
Adenylyl sulfate <=> 3'-Phosphoadenylyl sulfate. ATP + Adenylyl sulfate <=> ADP + 3'-Phosphoadenylyl sulfate (R00509, EC 2.7.1.25). Catalysed by adenylylsulfate kinase: GTCCBUS3UF5_5250.
Dihydrolipoylprotein <=> Lipoylprotein. Dihydrolipoylprotein + NAD+ <=> Lipoylprotein + NADH + H+ (R03815, EC 1.8.1.4). Catalysed by dihydrolipoyl dehydrogenase: GTCCBUS3UF5_12380, GTCCBUS3UF5_26700.
D-Galactose <=> alpha-D-Galactose (R10619, EC 5.1.3.3). Catalysed by aldose 1-epimerase: GTCCBUS3UF5_21880.
[Lipoyl-carrier protein E2]-N6-octanoyl-L-lysine <=> Enzyme N6-(dihydrolipoyl)lysine. [Lipoyl-carrier protein E2]-N6-octanoyl-L-lysine + [Fe-S] cluster scaffold protein carrying a [4Fe-4S]2+ cluster + 2 S-Adenosyl-L-methionine + 2 Reduced [2Fe-2S] ferredoxin + 8 H+ <=> Enzyme N6-(dihydrolipoyl)lysine + [Fe-S] cluster scaffold protein + 2 Hydrogen sulfide + 4 Fe2+ + 2 L-Methionine + 2 5'-Deoxyadenosine + 2 Oxidized [2Fe-2S] ferredoxin (R12423, EC 2.8.1.8). Catalysed by lipoyl synthase: GTCCBUS3UF5_33300.
2,5-Dioxopentanoate <=> 2-Oxoglutarate. 2,5-Dioxopentanoate + NADP+ + H2O <=> 2-Oxoglutarate + NADPH + H+ (R00264, EC 1.2.1.3). Catalysed by aldehyde dehydrogenase (NAD+): GTCCBUS3UF5_2070, GTCCBUS3UF5_23110.
L-Ornithine <=> L-Glutamate 5-semialdehyde. L-Ornithine + 2-Oxoglutarate <=> L-Glutamate 5-semialdehyde + L-Glutamate (R00667, EC 2.6.1.13). Catalysed by ornithine--oxo-acid transaminase: GTCCBUS3UF5_1950.
3-Phospho-D-glycerate <=> 3-Phosphonooxypyruvate. 3-Phospho-D-glycerate + NAD+ <=> 3-Phosphonooxypyruvate + NADH + H+ (R01513, EC 1.1.1.95). Catalysed by D-3-phosphoglycerate dehydrogenase / 2-oxoglutarate reductase: GTCCBUS3UF5_25370.
Chorismate <=> Prephenate (R01715, EC 5.4.99.5). Catalysed by chorismate mutase: GTCCBUS3UF5_24930; 3-deoxy-7-phosphoheptulonate synthase / chorismate mutase: GTCCBUS3UF5_31640.
Phenylpyruvate <=> L-Phenylalanine. L-Phenylalanine + 2-Oxoglutarate <=> Phenylpyruvate + L-Glutamate (R00694, EC 2.6.1.9). Catalysed by histidinol-phosphate aminotransferase: GTCCBUS3UF5_24850.
alpha-D-Glucose 6-phosphate <=> D-Glucose 1-phosphate. D-Glucose 1-phosphate <=> alpha-D-Glucose 6-phosphate (R00959, EC 5.4.2.2). Catalysed by phosphoglucomutase: GTCCBUS3UF5_6280; phosphomannomutase / phosphoglucomutase: GTCCBUS3UF5_4640.
3-Methyl-2-oxobutanoic acid + Acetyl-CoA <=> alpha-Isopropylmalate. alpha-Isopropylmalate + CoA <=> Acetyl-CoA + 3-Methyl-2-oxobutanoic acid + H2O (R01213, EC 2.3.3.13). Catalysed by 2-isopropylmalate synthase: GTCCBUS3UF5_29860.
Fe-coproporphyrin III <=> Heme. Fe-coproporphyrin III + 2 S-Adenosyl-L-methionine <=> Heme + 2 CO2 + 2 5'-Deoxyadenosine + 2 L-Methionine (R12002, EC 1.3.98.6). Catalysed by AdoMet-dependent heme synthase: GTCCBUS3UF5_8610.
Nitrate <=> Nitrite. Nitrate + Hydroquinone <=> Nitrite + Quinone + H2O (R09497, EC 1.7.5.1). Catalysed by nitrate reductase / nitrite oxidoreductase, alpha subunit: GTCCBUS3UF5_21230; nitrate reductase / nitrite oxidoreductase, beta subunit: GTCCBUS3UF5_21260; nitrate reductase gamma subunit: GTCCBUS3UF5_21280.
D-Glucose 1-phosphate <=> D-Glucose 6-phosphate (R08639, EC 5.4.2.2). Catalysed by phosphoglucomutase: GTCCBUS3UF5_6280; phosphomannomutase / phosphoglucomutase: GTCCBUS3UF5_4640.
Hexadecanoic acid <=> Palmitoyl-CoA. ATP + Hexadecanoic acid + CoA <=> AMP + Palmitoyl-CoA + Diphosphate (R01280, EC 6.2.1.3). Catalysed by long-chain-fatty-acid---CoA ligase: GTCCBUS3UF5_24170, GTCCBUS3UF5_30270.
Ubiquinone + NADH + H+ => Ubiquinol + NAD+. Ubiquinone + NADH + H+ + 4 H+ <=> Ubiquinol + NAD+ + 4 H+ (R11945, EC 7.1.1.2). Catalysed by NADH-quinone oxidoreductase subunit A: GTCCBUS3UF5_37690; NADH-quinone oxidoreductase subunit C: GTCCBUS3UF5_37670; NADH-quinone oxidoreductase subunit N: GTCCBUS3UF5_37580.
2-Oxoadipate <=> Glutaryl-CoA. 2-Oxoadipate + CoA + NAD+ <=> Glutaryl-CoA + CO2 + NADH + H+ (R01933, EC 1.2.1.-). Catalysed by dihydrolipoyl dehydrogenase: GTCCBUS3UF5_12380, GTCCBUS3UF5_26700.
Malonyl-[acyl-carrier protein] + Hexadecanoyl-[acp] <=> 3-Oxostearoyl-[acp]. Hexadecanoyl-[acp] + Malonyl-[acyl-carrier protein] <=> 3-Oxostearoyl-[acp] + Acyl-carrier protein + CO2 (R07762, EC 2.3.1.179). Catalysed by 3-oxoacyl-[acyl-carrier-protein] synthase II: GTCCBUS3UF5_19850, GTCCBUS3UF5_9590.
3-Oxostearoyl-[acp] <=> (3R)-3-Hydroxyoctadecanoyl-[acyl-carrier protein]. 3-Oxostearoyl-[acp] + NADPH + H+ <=> (3R)-3-Hydroxyoctadecanoyl-[acyl-carrier protein] + NADP+ (R07763, EC 1.1.1.100). Catalysed by 3-oxoacyl-[acyl-carrier protein] reductase: GTCCBUS3UF5_13790, GTCCBUS3UF5_19870, GTCCBUS3UF5_30980.
(3R)-3-Hydroxyoctadecanoyl-[acyl-carrier protein] <=> (2E)-Octadecenoyl-[acp]. (3R)-3-Hydroxyoctadecanoyl-[acyl-carrier protein] <=> (2E)-Octadecenoyl-[acp] + H2O (R07764, EC 2.3.1.-, 4.2.1.-). Catalysed by 3-hydroxyacyl-[acyl-carrier-protein] dehydratase: GTCCBUS3UF5_37410.
Retinol <=> Retinal. Retinol + NAD+ <=> Retinal + NADH + H+ (R02124, EC 1.1.1.1). Catalysed by S-(hydroxymethyl)glutathione dehydrogenase / alcohol dehydrogenase: GTCCBUS3UF5_11120, GTCCBUS3UF5_31190; alcohol dehydrogenase, propanol-preferring: GTCCBUS3UF5_8140.
Acetoacetyl-CoA <=> (S)-3-Hydroxybutanoyl-CoA. (S)-3-Hydroxybutanoyl-CoA + NADP+ <=> Acetoacetyl-CoA + NADPH + H+ (R01976, EC 1.1.1.157). Catalysed by 3-hydroxybutyryl-CoA dehydrogenase: GTCCBUS3UF5_23100, GTCCBUS3UF5_38150.
Propanoyl-CoA <=> Propanoyl phosphate. Propanoyl-CoA + Orthophosphate <=> Propanoyl phosphate + CoA (R00921, EC 2.3.1.8). Catalysed by phosphate acetyltransferase: GTCCBUS3UF5_38370; putative phosphotransacetylase: GTCCBUS3UF5_11330.
Propanoyl-CoA <=> 2-Methylacetoacetyl-CoA. Propanoyl-CoA + Acetyl-CoA <=> CoA + 2-Methylacetoacetyl-CoA (R00927, EC 2.3.1.16). Catalysed by acetyl-CoA acyltransferase: GTCCBUS3UF5_15200.
L-Glutamate <=> L-Glutamine. L-Glutamine + H2O <=> L-Glutamate + Ammonia (R00256, EC 3.5.1.2, 6.3.5.5). Catalysed by glutaminase: GTCCBUS3UF5_24030; carbamoyl-phosphate synthase large subunit: GTCCBUS3UF5_13410, GTCCBUS3UF5_9490; phosphoribosylformylglycinamidine synthase subunit PurQ / glutaminase: GTCCBUS3UF5_3490.
2-Oxoglutarate <=> L-Glutamate. 2 L-Glutamate + NADP+ <=> L-Glutamine + 2-Oxoglutarate + NADPH + H+ (R00114, EC 1.4.1.13). Catalysed by glutamate synthase (NADPH) large chain: GTCCBUS3UF5_16630.
Hydroxypyruvate <=> 2-Hydroxy-3-oxopropanoate (R01394, EC 5.3.1.22). Catalysed by hydroxypyruvate isomerase: GTCCBUS3UF5_17630.
Glycine <=> L-Threonine. L-Threonine <=> Glycine + Acetaldehyde (R00751, EC 4.1.2.48). Catalysed by threonine aldolase: GTCCBUS3UF5_31090.
Acetate <=> Acetyl adenylate. ATP + Acetate <=> Diphosphate + Acetyl adenylate (R00316, EC 6.2.1.1). Catalysed by acetyl-CoA synthetase: GTCCBUS3UF5_31040, GTCCBUS3UF5_31400, GTCCBUS3UF5_31570.
Acetyl adenylate <=> Acetyl-CoA. Acetyl adenylate + CoA <=> AMP + Acetyl-CoA (R00236, EC 6.2.1.1). Catalysed by acetyl-CoA synthetase: GTCCBUS3UF5_31040, GTCCBUS3UF5_31400, GTCCBUS3UF5_31570.
Acetaldehyde <=> Acetate. Acetaldehyde + NAD+ + H2O <=> Acetate + NADH + H+ (R00710, EC 1.2.1.3). Catalysed by aldehyde dehydrogenase (NAD+): GTCCBUS3UF5_2070, GTCCBUS3UF5_23110.
Acetaldehyde <=> Acetate. Acetaldehyde + NADP+ + H2O <=> Acetate + NADPH + H+ (R00711, EC 1.2.1.-). Catalysed by aldehyde dehydrogenase: GTCCBUS3UF5_35830, GTCCBUS3UF5_8130.
Pyruvate <=> (R)-Lactate. (R)-Lactate + 2 Ferricytochrome c <=> Pyruvate + 2 Ferrocytochrome c + 2 H+ (R00197, EC 1.1.2.4). Catalysed by D-lactate dehydrogenase (cytochrome): GTCCBUS3UF5_36170.
Acetyl phosphate <=> Acetate. Acetyl phosphate + H2O <=> Acetate + Orthophosphate (R00317, EC 3.6.1.7). Catalysed by acylphosphatase: GTCCBUS3UF5_5220.
Pyruvate <=> (S)-Lactate. (S)-Lactate + NAD+ <=> Pyruvate + NADH + H+ (R00703, EC 1.1.1.27). Catalysed by L-lactate dehydrogenase: GTCCBUS3UF5_5950.
Pyruvate <=> L-Cysteine. L-Cysteine + H2O <=> Hydrogen sulfide + Pyruvate + Ammonia (R00782, EC 4.4.1.1, 4.4.1.13). Catalysed by cysteine-S-conjugate beta-lyase: GTCCBUS3UF5_10310; cysteine-S-conjugate beta-lyase: GTCCBUS3UF5_32830; cystathionine gamma-lyase / homocysteine desulfhydrase: GTCCBUS3UF5_28630.
L-Cystine <=> Thiocysteine. L-Cystine + H2O <=> Pyruvate + Ammonia + Thiocysteine (R02408, EC 4.4.1.1, 4.4.1.13). Catalysed by cysteine-S-conjugate beta-lyase: GTCCBUS3UF5_10310; cysteine-S-conjugate beta-lyase: GTCCBUS3UF5_32830; cystathionine gamma-lyase / homocysteine desulfhydrase: GTCCBUS3UF5_28630.
D-Alanine <=> D-Alanyl-D-alanine. ATP + 2 D-Alanine <=> ADP + Orthophosphate + D-Alanyl-D-alanine (R01150, EC 6.3.2.4). Catalysed by D-alanine-D-alanine ligase: GTCCBUS3UF5_2410.
Taurine <=> Sulfoacetaldehyde. Taurine + Pyruvate <=> Sulfoacetaldehyde + L-Alanine (R05652, EC 2.6.1.77). Catalysed by taurine-pyruvate aminotransferase: GTCCBUS3UF5_16600.
Phosphoenolpyruvate <=> Pyruvate. Nucleoside triphosphate + Pyruvate <=> NDP + Phosphoenolpyruvate (R02320, EC 2.7.1.40). Catalysed by pyruvate kinase: GTCCBUS3UF5_30840, GTCCBUS3UF5_33780.
L-Threonine O-3-phosphate <=> D-1-Aminopropan-2-ol O-phosphate. L-Threonine O-3-phosphate <=> D-1-Aminopropan-2-ol O-phosphate + CO2 (R06530, EC 4.1.1.81). Catalysed by threonine-phosphate decarboxylase: GTCCBUS3UF5_25490.
2-Oxoglutarate <=> Succinyl-CoA. 2-Oxoglutarate + CoA + NAD+ <=> Succinyl-CoA + CO2 + NADH + H+ (R08549, EC 1.2.1.105). Catalysed by 2-oxoglutarate dehydrogenase E1 component: GTCCBUS3UF5_11980; dihydrolipoyl dehydrogenase: GTCCBUS3UF5_12380, GTCCBUS3UF5_26700.
D-Glutamate <=> D-Glutamine. D-Glutamine + H2O <=> D-Glutamate + Ammonia (R01579, EC 3.5.1.2). Catalysed by glutaminase: GTCCBUS3UF5_24030; phosphoribosylformylglycinamidine synthase subunit PurQ / glutaminase: GTCCBUS3UF5_3490.
2-Methylpropanoyl-CoA <=> 2-Methylprop-2-enoyl-CoA. 2-Methylpropanoyl-CoA + Acceptor <=> 2-Methylprop-2-enoyl-CoA + Reduced acceptor (R02661, EC 1.3.8.1). Catalysed by butyryl-CoA dehydrogenase: GTCCBUS3UF5_38110.
(S)-Methylmalonate semialdehyde <=> Propanoyl-CoA. (S)-Methylmalonate semialdehyde + CoA + NAD+ <=> Propanoyl-CoA + CO2 + NADH + H+ (R00935, EC 1.2.1.27). Catalysed by malonate-semialdehyde dehydrogenase (acetylating) / methylmalonate-semialdehyde dehydrogenase: GTCCBUS3UF5_16590, GTCCBUS3UF5_22510.
